Organism: Saccharomyces cerevisiae S288C
Source: YMDB

Reactions of these enzymes among the pathway's metabolites
1. PA(12:0/12:0) + Hydrogen Ion + Cytidine triphosphate => Pyrophosphate + CDP-DG(12:0/12:0); enzyme: Phosphatidate cytidylyltransferase (CDS1), Phosphatidate cytidylyltransferase, mitochondrial (TAM41)
2. CDP-DG(12:0/12:0) + Glycerol 3-phosphate => PGP(12:0/12:0) + Hydrogen Ion + Cytidine monophosphate; enzyme: CDP-diacylglycerol--glycerol-3-phosphate 3-phosphatidyltransferase (PGS1)
3. PGP(12:0/12:0) + Water => Phosphate + PG(12:0/12:0); enzyme: Phosphatidylglycerophosphatase GEP4, mitochondrial (GEP4)
4. PG(12:0/12:0) + CDP-DG(20:0/28:1(11Z)) => Cytidine monophosphate + Hydrogen Ion + CL(12:0/12:0/20:0/28:1(11Z)); enzyme: Cardiolipin synthase (CRD1)
5. CL(12:0/12:0/20:0/28:1(11Z)) => 1-MLCL(0:0/12:0/12:0/20:0); enzyme: Cld1p (N1P9W4)
6. 2-MLCL(12:0/12:0/20:0/0:0) => CL(12:0/12:0/20:0/28:1(11Z)); enzyme: Taz1p (N1NWI7)

Proteins
Probable 1-acyl-sn-glycerol-3-phosphate acyltransferase (SLC1, YDL052C, P33333); Glycerol-3-phosphate O-acyltransferase 1 (GPT1, YBL011W, P32784); Glycerol-3-phosphate O-acyltransferase 2 (GPT2, YKR067W, P36148); Lysophospholipid acyltransferase (ALE1, YOR175C, Q08548); CDP-diacylglycerol--glycerol-3-phosphate 3-phosphatidyltransferase (PGS1, YCL004W, P25578); Phosphatidate cytidylyltransferase (CDS1, YBR029C, P38221); Cardiolipin synthase (CRD1, YDL142C, Q07560); Lipase 5 (TGL5, YOR081C, Q12043); Lipase 4 (TGL4, YKR089C, P36165); Phosphatidylglycerophosphatase GEP4, mitochondrial (GEP4, YHR100C, P38812); Taz1p (N1NWI7); Cld1p (N1P9W4); Mitochondrial distribution and morphology protein 35 (MDM35, YKL053C-A, O60200); Mitochondrial distribution and morphology protein 10 (MDM10, YAL010C, P18409); Maintenance of mitochondrial morphology protein 1 (MMM1, YLL006W, P41800); Mitochondrial distribution and morphology protein 34 (MDM34, YGL219C, P53083); Phosphatidate cytidylyltransferase, mitochondrial (TAM41, YGR046W, P53230); Protein UPS1, mitochondrial (UPS1, YLR193C, Q05776); Lysophosphatidic acid:oleoyl-CoA acyltransferase 1 (LOA1, YPR139C, Q06508); Mitochondrial distribution and morphology protein 12 (MDM12, YOL009C, Q92328)

Metabolites
Coenzyme A; Glycerol 3-phosphate; Pyrophosphate; LPA(16:0/0:0); Cytidine triphosphate; Palmityl-CoA; Dihydroxyacetone phosphate; Cytidine monophosphate; NADPH; NADP; hexadec-2-enoyl-CoA; palmitoyl-CoA; hydron; water; phosphate; PA(16:0/16:1(9Z)); CL(12:0/12:0/20:0/28:1(11Z)); 1-MLCL(0:0/12:0/12:0/20:0); 2-MLCL(12:0/12:0/20:0/0:0); CDP-DG(12:0/12:0); CDP-DG(20:0/28:1(11Z)); PA(12:0/12:0); PG(12:0/12:0); Glycerone phosphate; PGP(12:0/12:0)

Pathway: Cardiolipin Biosynthesis CL(12:0/12:0/20:0/28:1(11Z)) (PW006064)